One subsystem of AGORA2 Escherichia coli MS 21 1, a genome-scale metabolic model of Escherichia coli MS 21 1, version 2.01: 16 reactions and 21 genes.

1. ATP:2-deoxy-5-hydroxymethylcytidine-5-diphosphate phosphotransferase
   2-Deoxy-5-hydroxymethylcytidine-5-diphosphate + ATP <-> 2-Deoxy-5-hydroxymethylcytidine-5-triphosphate + ADP  (cytosol)
   Genes: WP_000963841.1

2. Cytosine Deaminase, EC 3.5.4.1
   cytosine + H2O + H+ -> Ammonium + uracil  (cytosol)
   Genes: HMPREF9530_RS13605 or WP_001299008.1

3. Pyrimidine-Nucleoside Phosphorylase (Uracil), EC 2.4.2.2, 2.4.2.3
   phosphate + Uridine <-> alpha-D-Ribose 1-phosphate + uracil  (cytosol)
   Genes: WP_000045182.1 or HMPREF9530_RS04860

4. dCTP aminohydrolase (dUMP-forming)
   dCTP + 2 H2O -> dUMP + Ammonium + Diphosphate  (cytosol)
   Genes: WP_000553553.1 or HMPREF9530_RS24320

5. 5-Nucleotidase (dUMP), EC 3.1.3.5, 3.1.3.89
   dUMP + H2O -> Deoxyuridine + phosphate  (cytosol)
   Genes: (HMPREF9530_RS21630 or HMPREF9530_RS11155) or HMPREF9530_RS00195

6. Dihydropyrimidinase (5, 6-Dihydrouracil), EC 3.5.2.2
   5,6-dihydrouracil + H2O -> N-carbamoyl-beta-alaninate + H+  (cytosol)
   Genes: WP_001264341.1 or (HMPREF9530_RS02090 or HMPREF9530_RS06650)

7. Dihydropyrimidinase (Dihydrothymine), EC 3.5.2.2
   5,6-dihydrothymine + H2O -> 3-Ureidoisobutyrate + H+  (cytosol)
   Genes: WP_001264341.1 or (HMPREF9530_RS06650 or HMPREF9530_RS02090)

8. DUTP Diphosphatase, EC 3.6.1.-, 3.6.1.23, 3.6.1.9
   dUTP + H2O -> dUMP + H+ + Diphosphate  (cytosol)
   Genes: (WP_000976070.1 or HMPREF9530_RS07630) or (WP_001301859.1 or HMPREF9530_RS14765 or WP_001305111.1)

9. 5-Methylcytosine aminohydrolase, EC 3.5.4.1
   5-Methylcytosine + H2O + H+ -> Ammonium + Thymine  (cytosol)
   Genes: HMPREF9530_RS13605 or WP_001299008.1

10. Thymidine Phosphorylase, EC 2.4.2.2, 2.4.2.4
   phosphate + Thymidine <-> 2-Deoxy-D-ribose 1-phosphate + Thymine  (cytosol)
   Genes: WP_000477811.1 or HMPREF9530_RS07125

11. 5-Nucleotidase (UMP), EC 3.1.3.5
   H2O + UMP -> phosphate + Uridine  (cytosol)
   Genes: HMPREF9530_RS11155 or HMPREF9530_RS21630

12. 5-Nucleotidase (dCMP), EC 3.1.3.5, 3.1.3.89
   dCMP + H2O -> Deoxycytidine + phosphate  (cytosol)
   Genes: HMPREF9530_RS11155 or HMPREF9530_RS21630

13. Deoxycytidine Deaminase, EC 3.5.4.5
   Deoxycytidine + H2O + H+ -> Deoxyuridine + Ammonium  (cytosol)
   Genes: (HMPREF9530_RS24320 or WP_000553553.1) or HMPREF9530_RS02610

14. 5-Nucleotidase (CMP), EC 3.1.3.5, 3.1.3.91
   CMP + H2O -> Cytidine + phosphate  (cytosol)
   Genes: HMPREF9530_RS21630 or HMPREF9530_RS11155

15. Cytidine Deaminase, EC 3.5.4.5
   Cytidine + H2O + H+ -> Ammonium + Uridine  (cytosol)
   Genes: (WP_000553553.1 or HMPREF9530_RS24320) or HMPREF9530_RS02610

16. 5-Nucleotidase (dTMP), EC 3.1.3.35, 3.1.3.5, 3.1.3.89
   dTMP + H2O -> phosphate + Thymidine  (cytosol)
   Genes: HMPREF9530_RS11155 or HMPREF9530_RS21630

Genes: WP_000963841.1, HMPREF9530_RS13605, WP_001299008.1, WP_000553553.1, HMPREF9530_RS24320, HMPREF9530_RS02610, WP_001264341.1, HMPREF9530_RS02090, HMPREF9530_RS06650, WP_000976070.1, HMPREF9530_RS07630, WP_001301859.1, HMPREF9530_RS14765, WP_001305111.1, HMPREF9530_RS21630, HMPREF9530_RS11155, HMPREF9530_RS00195, WP_000045182.1, HMPREF9530_RS04860, WP_000477811.1, HMPREF9530_RS07125

Subsystem: Pyrimidine catabolism